Reactions with no subsystem in Ruminococcaceae nov ERR2230068
Subsystem of AGORA2 Ruminococcaceae nov ERR2230068, a genome-scale metabolic model of Ruminococcaceae nov ERR2230068, version 2.01. It holds 6 reactions and 6 genes.

1. ATP synthase (four protons for one ATP) (ATPS4), EC 3.6.3.14
   ADP [cytosol] + 4 H+ [extracellular space] + phosphate [cytosol] → ATP [cytosol] + H2O [cytosol] + 3 H+ [cytosol]
   Genes: ERR2230068.contigs.RAST.CDS.2360 and unknown gene and ERR2230068.contigs.RAST.CDS.2358 and unknown gene and ERR2230068.contigs.RAST.CDS.2359 and unknown gene and ERR2230068.contigs.RAST.CDS.2357 and unknown genes

2. NADH dehydrogenase (menaquinone-8 & 0 protons) (NADH10), EC 1.6.5.3
   H+ + Menaquinone 8 + NADH → Menaquinol 8 + NAD+  (cytosol)
   Genes: ERR2230068.contigs.RAST.CDS.2624

3. NADH dehydrogenase (ubiquinone-8 ) (NADH5), EC 1.6.5.3
   H+ + NADH + Ubiquinone-8 → NAD+ + Ubiquinol-8  (cytosol)
   Genes: ERR2230068.contigs.RAST.CDS.2624

4. NADH dehydrogenase (demethylmenaquinone-8 & 0 protons) (NADH9), EC 1.6.5.3
   2-Demethylmenaquinone 8 + H+ + NADH → 2-Demethylmenaquinol 8 + NAD+  (cytosol)
   Genes: ERR2230068.contigs.RAST.CDS.2624

5. Nitrate reductase (Ubiquinol-8) (NO3R1), EC 1.7.99.4
   2 H+ [cytosol] + Nitrate [cytosol] + Ubiquinol-8 [cytosol] → H2O [cytosol] + 2 H+ [extracellular space] + Nitrite [cytosol] + Ubiquinone-8 [cytosol]
   Genes: ERR2230068.contigs.RAST.CDS.1360 and unknown genes

6. bio1
   0.0030965 10-Formyltetrahydrofolate + 0.0030965 2-Demethylmenaquinone 8 + 0.0030965 5-Methyltetrahydrofolate + 0.0030965 acyl carrier protein + 0.025011 Peptidoglycan polymer (n subunits) + 0.0030965 Adenosylcobalamin + 0.42793 L-alanine + 0.0030965 S-Adenosyl-L-methionine + 0.2467 L-arginine + 0.20083 L-asparagine + 0.20083 L-aspartate + 40.1102 ATP + 0.0030965 calcium(2+) + 0.0030965 Chloride + 0.010648 cardiolipin (tetraoctadecanoyl, n-C18:0) + 0.010648 cardiolipin (14-methyl-hexadecanoyl, anteiso-C17) + 0.010648 cardiolipin (15-methyl-hexadecanoyl, iso-C17) + 0.0030965 CoA + 0.0030965 Co2+ + 0.084104 CTP + 0.0030965 Cu2+ + 0.076147 L-cysteine + 0.013437 dATP + 0.018602 dCTP + 0.018602 dGTP + DNA replication + 0.013437 dTTP + 0.0030965 FAD + 0.0030965 Fe2+ + 0.0030965 Fe3+ + 0.21909 L-glutamine + 0.21909 L-glutamate + 0.50987 Glycine + 0.001806 glycerol teichoic acid (n=45), linked, unsubstituted + 0.001806 glycerol teichoic acid (n=45), linked, D-ala substituted + 0.001806 glycerol teichoic acid (n=45), linked, glucose substituted + 0.0030965 Reduced glutathione + 0.13541 GTP + 35.5403 H2O + 0.079264 L-histidine + 0.2418 L-isoleucine + 0.0030965 potassium + 0.37539 L-leucine + 0.28544 L-lysine + 0.1278 L-methionine + 0.0030965 magnesium + 0.0030965 Mn2+ + 0.0030965 Menaquinone 8 + 0.0030965 NAD+ + 0.0030965 NADP+ + 0.010648 phosphatidylethanolamine (dioctadecanoyl, n-C18:0) + 0.010648 Phosphatidylethanolamine (14-methyl-hexadecanoyl, anteiso-C17) + 0.010648 Phosphatidylethanolamine (15-methyl-hexadecanoyl, iso-C17) + 0.010648 Phosphatidylglycerol (dioctadecanoyl, n-C18:0) + 0.010648 Phosphatidylglycerol (14-methyl-hexadecanoyl, anteiso-C17) + 0.010648 Phosphatidylglycerol (15-methyl-hexadecanoyl, iso-C17) + 0.15452 L-phenylalanine + 0.0030965 Protoheme + 0.18435 L-proline + Protein biosynthesis + 0.0030965 Putrescine + 0.0030965 Pyridoxal 5-phosphate + 0.0030965 Ubiquinone-8 + 0.0030965 Riboflavin + RNA transcription + 0.17946 L-serine + 0.0030965 Siroheme + 0.0030965 sulfate + 0.0030965 Spermidine + 0.001885 minor teichoic acid (acetylgalactosamine glucose phosphate, n=30) + 0.0030965 5,6,7,8-Tetrahydrofolate + 0.0030965 Thiamine diphosphate + 0.21107 L-threonine + 0.047202 L-tryptophan + 0.12068 L-tyrosine + 0.025011 Undecaprenyl diphosphate + 0.090832 UTP + 0.35223 L-valine + 0.0030965 Zinc → 0.025011 Peptidoglycan polymer (n-1 subunits) + 40 ADP + 0.0030965 apoprotein + Produced biomass + 0.0030965 Cobinamide + 0.0030965 5,6-Dimethylbenzimidazole + 40 H+ + 39.9969 phosphate + 0.48459 Diphosphate  (cytosol)